A KEGG organism pathway
Organism: Mycolicibacterium sp. ELW1
Derived from the reference map by orthology, which does not show that the pathway is active here.
Only part of this genome's gene assignments is listed here.

Genes
atpA (ACRDU6_11905): F-type H+/Na+-transporting ATPase subunit alpha [K02111; EC 7.1.2.2, 7.2.2.1]
atpD (ACRDU6_11915): F-type H+/Na+-transporting ATPase subunit beta [K02112; EC 7.1.2.2, 7.2.2.1]

This pathway is Photosynthesis - Mycolicibacterium sp. ELW1.
KEGG pathway myce00195
Class: Metabolism > Energy metabolism

Photosynthesis in green plants and specialized bacteria is the process of utilizing light energy to synthesize organic compounds from carbon dioxide and water. It consists of the light dependent part (light reaction) and the light independent part (dark reaction, carbon fixation). The light reaction takes place in thylakoid, a membrane-bound compartment inside chloroplasts and cyanobacteria. The light energy is used by photosystems I and II to generate proton motive force and reducing power (NADPH or NADH). The proton motive force is used by ATP synthase to generate ATP, essentially in the same way as the mitochondrial respiratory chain. The supplies of ATP and NAD(P)H are then used to fix carbon dioxide.

Modules complete in this genome
F-type ATPase, prokaryotes and chloroplasts (M00157)
